Pathway: Transcriptional misregulation in cancer - Canis lupus dingo (dingo)
KEGG pathway clud05202
Organism: Canis lupus dingo (dingo) (Eukaryotes > Animals > Mammals > Carnivora)
The steps and any description are KEGG's general ones. This genome's genes are matched to them by orthology.
Class: Human Diseases > Cancer: overview

[Interactions and regulation (reference wiring, genes placed by orthology)]
SP1 binds ZBTB17.
CEBPA induces expression of PER2.
LYL1/112675511 [LYL1] binds TCF3.
SPI1 induces expression of CD14, ITGAM and FCGR1A.
RXRA/RXRB/RXRG binds PPARG.
SIN3A binds NCOR1.
NFKBIZ binds NFKB1/RELA.

[Genes]
HPGD (112669634): 15-hydroxyprostaglandin dehydrogenase [NAD(+)] [K00069; EC 1.1.1.141]
FUT8 (112657616): alpha-(1,6)-fucosyltransferase isoform X1 [K00717; EC 2.4.1.68]
112666918: neutrophil elastase [K01327; EC 3.4.21.37]
PLAT (112655770): tissue-type plasminogen activator [K01343; EC 3.4.21.68]
PLAU (112651515): urokinase-type plasminogen activator [K01348; EC 3.4.21.73]
112657189: granzyme B-like [K01353; EC 3.4.21.79]
112671545: stromelysin-1 [K01394; EC 3.4.24.17]
MMP9 (112674054): matrix metalloproteinase-9 [K01403; EC 3.4.24.35]
WNT16 (112678075): protein Wnt-16 [K01558]
BAX (112645177): apoptosis regulator BAX [K02159]
BCL2A1 (112653701): hematopoietic Bcl-2-related protein A1 [K02162]
CDK9 (112677248): cyclin-dependent kinase 9 [K02211; EC 2.7.11.22, 2.7.11.23]
NFKB1 (112644595): nuclear factor NF-kappa-B p105 subunit isoform X3 [K02580]
NGFR (112655628): tumor necrosis factor receptor superfamily member 16 [K02583]
PER2 (112669991): period circadian protein homolog 2 [K02633]
CD40 (112674058): tumor necrosis factor receptor superfamily member 5 isoform X1 [K03160]
NTRK1 (112648872): high affinity nerve growth factor receptor [K03176; EC 2.7.10.1]
ETV7 (112641488): transcription factor ETV7 isoform X1 [K03211]
ETV6 (112665395): transcription factor ETV6 isoform X1 [K03211]
POLK (112653354): DNA polymerase kappa isoform X1 [K03511; EC 2.7.7.7]
PDGFA (112640154): platelet-derived growth factor subunit A isoform X4 [K04359]
ELK4 (112643215): ETS domain-containing protein Elk-4 [K04376]
MYC (112662261): myc proto-oncogene protein [K04377]
IL1R2 (112669967): interleukin-1 receptor type 2 isoform X2 [K04387]
TGFBR2 (112668662): TGF-beta receptor type-2 isoform X2 [K04388; EC 2.7.11.30]
CD14 (112658985): monocyte differentiation antigen CD14 [K04391]
GADD45A (112641088): growth arrest and DNA damage-inducible protein GADD45 alpha [K04402]
GADD45G (112644859): growth arrest and DNA damage-inducible protein GADD45 gamma [K04402]
GADD45B (112666236): growth arrest and DNA damage-inducible protein GADD45 beta [K04402]
TP53 (112647438): cellular tumor antigen p53 [K04451]
DDIT3 (112677982): DNA damage-inducible transcript 3 protein [K04452]
MAX (112657138): protein max isoform X1 [K04453]
MEF2C (112654137): myocyte-specific enhancer factor 2C isoform X1 [K04454]
BCL2L1 (112673768): bcl-2-like protein 1 [K04570]
NCOR1 (112647292): nuclear receptor corepressor 1 isoform X1 [K04650]
SMAD1 (112654326): mothers against decapentaplegic homolog 1 [K04676]
SP1 (112667184): transcription factor Sp1 isoform X1 [K04684]
ATM (112671393): serine-protein kinase ATM isoform X1 [K04728; EC 2.7.11.1]
RELA (112659193): transcription factor p65 isoform X1 [K04735]
IL2RB (112668470): interleukin-2 receptor subunit beta isoform X2 [K05069]
IGF1R (112653816): insulin-like growth factor 1 receptor isoform X1 [K05087; EC 2.7.10.1]
CSF1R (112651311): macrophage colony-stimulating factor 1 receptor [K05090; EC 2.7.10.1]
FLT3 (112669483): receptor-type tyrosine-protein kinase FLT3 isoform X1 [K05092; EC 2.7.10.1]
FLT1 (112669481): vascular endothelial growth factor receptor 1 isoform X1 [K05096; EC 2.7.10.1]
MET (112670796): hepatocyte growth factor receptor isoform X3 [K05099; EC 2.7.10.1]
GRIA3 (112649055): glutamate receptor 3 isoform X1 [K05199]
IL6 (112670562): interleukin-6 [K05405]
CD86 (112677363): T-lymphocyte activation antigen CD86 isoform X3 [K05413]
CSF2 (112650098): granulocyte-macrophage colony-stimulating factor [K05427]
IGF1 (112654388): insulin-like growth factor I isoform X2 [K05459]
PTK2 (112662017): focal adhesion kinase 1 isoform X1 [K05725; EC 2.7.10.2]
PTCRA (112641197): pre T-cell antigen receptor alpha [K06056]
HDAC2 (112658381): histone deacetylase 2 isoform X1 [K06067; EC 3.5.1.98]
HDAC1 (112659842): histone deacetylase 1 isoform X2 [K06067; EC 3.5.1.98]
ITGAM (112640141): integrin alpha-M isoform X1 [K06461]
FCGR1A (112664043): high affinity immunoglobulin gamma Fc receptor I [K06498]
PROM1 (112653309): prominin 1 [K06532]
TSPAN7 (112655149): tetraspanin-7 [K06571]
ITGB7 (112667269): integrin beta-7 isoform X1 [K06590]
CDKN2C (112642487): cyclin-dependent kinase 4 inhibitor C [K06622]
CDKN1B (112665406): cyclin-dependent kinase inhibitor 1B [K06624]
CDKN1A (112641497): cyclin-dependent kinase inhibitor 1 [K06625]
CCNA2 (112642738): cyclin-A2 [K06627]
CCNA1 (112669397): cyclin-A1 isoform X1 [K06627]
MDM2 (112677878): E3 ubiquitin-protein ligase Mdm2 isoform X1 [K06643; EC 2.3.2.27]
125755517: immunoglobulin gamma-1 heavy chain-like [K06856]
FOXO1 (112669362): forkhead box protein O1 [K07201]
HHEX (112672062): hematopoietically-expressed homeobox protein HHEX [K08024]
RUNX1 (112661562): runt-related transcription factor 1 isoform X3 [K08367]
RXRA (112677388): retinoic acid receptor RXR-alpha isoform X1 [K08524]
RXRB (112641393): retinoic acid receptor RXR-beta isoform X1 [K08525]
RXRG (112643074): retinoic acid receptor RXR-gamma isoform X1 [K08526]
RARA (112655020): retinoic acid receptor alpha isoform X1 [K08527]
PPARG (112661459): peroxisome proliferator-activated receptor gamma isoform X1 [K08530]
NR4A3 (112649920): nuclear receptor subfamily 4 group A member 3 [K08559]
CDK14 (112674959): cyclin-dependent kinase 14 isoform X1 [K08821; EC 2.7.11.22]
BMP2K (112646678): BMP-2-inducible protein kinase isoform X1 [K08854; EC 2.7.11.1]
MAF (112646691): transcription factor Maf [K09035]
ATF1 (112678326): cyclic AMP-dependent transcription factor ATF-1 isoform X1 [K09053]
CEBPA (112645571): CCAAT/enhancer-binding protein alpha [K09055]
TCF3 (112666201): transcription factor E2-alpha isoform X1 [K09063]
TFE3 (112673125): transcription factor E3 isoform X1 [K09105]
MYCN (112664799): N-myc proto-oncogene protein [K09109]
KMT2A (112671243): LOW QUALITY PROTEIN: histone-lysine N-methyltransferase 2A [K09186; EC 2.1.1.354]
WT1 (112663429): Wilms tumor protein isoform X3 [K09234]
REL (112672976): proto-oncogene c-Rel isoform X4 [K09254]
RUNX2 (112641666): runt-related transcription factor 2 isoform X1 [K09278]
HMGA2 (112677777): high mobility group protein HMGI-C isoform X2 [K09283]
PAX8 (112664378): paired box protein Pax-8 isoform X8 [K09293]
ZEB1 (112670368): zinc finger E-box-binding homeobox 1 isoform X1 [K09299]
TLX1 (112672215): LOW QUALITY PROTEIN: T-cell leukemia homeobox protein 1 [K09340]
PBX1 (112643068): pre-B-cell leukemia transcription factor 1 isoform X1 [K09355]
PAX3 (112656601): paired box protein Pax-3 isoform X1 [K09381]
PAX7 (112660392): paired box protein Pax-7 [K09381]
PAX5 (112649989): paired box protein Pax-5 isoform X1 [K09383]
ETV1 (112670498): ETS translocation variant 1 isoform X1 [K09431]
ERG (112661786): transcriptional regulator ERG isoform X2 [K09435]
FLI1 (112671071): Friend leukemia integration 1 transcription factor isoform X3 [K09436]
FEV (112656713): protein FEV [K09437]
SPI1 (112663324): transcription factor PU.1 isoform X1 [K09438]
MITF (112666054): microphthalmia-associated transcription factor isoform X5 [K09455]
TMPRSS2 (112669156): transmembrane protease serine 2 [K09633; EC 3.4.21.122]
CXCL8 (112652282): interleukin-8 [K10030]
CEBPB (112674111): CCAAT/enhancer-binding protein beta [K10048]
CEBPE (112657679): CCAAT/enhancer-binding protein epsilon isoform X1 [K10051]
RUNX1T1 (112650838): CBFA2/RNUX1 translocation partner 1 [K10053]
PML (112675609): protein PML isoform X1 [K10054; EC 2.3.2.-]
ZBTB16 (112671310): zinc finger and BTB domain-containing protein 16 [K10055]
JUP (112655046): junction plakoglobin [K10056]
IGFBP3 (112650981): insulin-like growth factor-binding protein 3 [K10138]
DDB2 (112663311): DNA damage-binding protein 2 isoform X2 [K10140]
CCND2 (112669048): G1/S-specific cyclin-D2 [K10151]
ZBTB17 (112659933): zinc finger and BTB domain-containing protein 17 isoform X3 [K10500]
MPO (112655186): myeloperoxidase [K10789; EC 1.11.2.2]
112643493: histone H3.3A-like [K11253]
112644077: histone H3.3A-like [K11253]
112648813: histone H3.3A [K11253]
112656766: histone H3.1 [K11253]
112664031: uncharacterized protein LOC112664031 [K11253]
H3-4 (112665316): LOW QUALITY PROTEIN: histone H3.1t [K11253]
112671698: histone H3.3A-like [K11253]
112672812: histone H3.3A [K11253]
112674380: histone H3.1 [K11253]
112674381: histone H3.1 [K11253]
112674382: histone H3.1 [K11253]
112674397: uncharacterized protein LOC112674397 [K11253]
112674402: LOW QUALITY PROTEIN: uncharacterized protein LOC112674402 [K11253]
112674419: histone H3.1-like [K11253]
112674420: LOW QUALITY PROTEIN: uncharacterized protein LOC112674420 [K11253]
112674463: uncharacterized protein LOC112674463 [K11253]
118349963: LOW QUALITY PROTEIN: histone H3-4-like [K11253]
118353423: histone H3.1 [K11253]
125752084: histone H3 [K11253]
SUPT3H (112641667): transcription initiation protein SPT3 homolog isoform X2 [K11313]
NSD2 (112653320): LOW QUALITY PROTEIN: histone-lysine N-methyltransferase NSD2 [K11424; EC 2.1.1.357]
DOT1L (112666222): histone-lysine N-methyltransferase, H3 lysine-79 specific isoform X1 [K11427; EC 2.1.1.360]
KDM6A (112673155): lysine-specific demethylase 6A isoform X1 [K11447; EC 1.14.11.68]
JMJD1C (112651327): probable JmjC domain-containing histone demethylation protein 2C isoform X1 [K11449; EC 1.14.11.-]
BMI1 (112670332): polycomb complex protein BMI-1 [K11459]
SIN3A (112675561): paired amphipathic helix protein Sin3a [K11644]
DDX5 (112652921): probable ATP-dependent RNA helicase DDX5 [K12823; EC 5.6.2.7]
FUS (112640138): RNA-binding protein FUS [K13098]
PRCC (112648875): proline-rich protein PRCC [K13105]
112648195: RNA-binding protein EWS [K13209]
112649506: RNA-binding protein EWS-like [K13209]
112668066: RNA-binding protein EWS-like [K13209]
EWSR1 (112676776): RNA-binding protein EWS isoform X4 [K13209]
BAK1 (112641425): bcl-2 homologous antagonist/killer isoform X1 [K14021]
NFKBIZ (112640028): NF-kappa-B inhibitor zeta isoform X1 [K14242]
TAF15 (112655433): TATA-binding protein-associated factor 2N isoform X2 [K14651]
MEN1 (112659404): menin isoform X1 [K14970]
AFF1 (112645833): AF4/FMR2 family member 1 isoform X1 [K15184]
MLLT3 (112649697): protein AF-9 isoform X1 [K15187]
MLLT1 (112666365): protein ENL isoform X1 [K15187]
CCNT2 (112648549): cyclin-T2 isoform X1 [K15188]
CCNT1 (112678268): cyclin-T1 isoform X1 [K15188]
SLC45A3 (112643210): solute carrier family 45, member 3 [K15379]
ARNT2 (112653834): LOW QUALITY PROTEIN: aryl hydrocarbon receptor nuclear translocator 2 [K15589]
ETV4 (112655181): ETS translocation variant 4 isoform X1 [K15592]
ETV5 (112662661): ETS translocation variant 5 [K15593]
LYL1 (112666596): protein lyl-1 [K15604]
112675511: T-cell acute lymphocytic leukemia protein 1 homolog [K15604]
KLF3 (112654031): Krueppel-like factor 3 isoform X1 [K15605]
TLX3 (112651811): T-cell leukemia homeobox protein 3 [K15607]
PBX3 (112677214): pre-B-cell leukemia transcription factor 3 isoform X1 [K15610]
LMO2 (112663447): rhombotin-2 [K15612]
MEIS1 (112673790): homeobox protein Meis1 isoform X1 [K15613]
SIX1 (112657446): homeobox protein SIX1 [K15614]
SIX4 (112658077): homeobox protein SIX4 isoform X3 [K15615]
125752889: homeobox protein SIX4-like [K15615]
EYA1 (112678597): eyes absent homolog 1 isoform X1 [K15616; EC 3.1.3.48]
LDB1 (112672233): LIM domain-binding protein 1 [K15617]
BCL6 (112645810): B-cell lymphoma 6 protein [K15618]
SPINT1 (112676103): Kunitz-type protease inhibitor 1 [K15619]
BAIAP3 (112640582): BAI1-associated protein 3 [K15621]
MLF1 (112652563): myeloid leukemia factor 1 [K15622]
SS18 (112647940): protein SSXT isoform X4 [K15623]
SS18L1 (112674224): calcium-responsive transactivator [K15623]
112673150: protein SSX [K15624]
NUPR1 (112640039): nuclear protein 1 [K15626]
ASPSCR1 (112672957): tether containing UBX domain for GLUT4 [K15627]
BIRC2 (112671444): baculoviral IAP repeat-containing protein 2 isoform X1 [K16060]
112671445: baculoviral IAP repeat-containing protein 3 isoform X1 [K16060]
ID2 (112664873): DNA-binding protein inhibitor ID-2 [K17693]
118350044: LOW QUALITY PROTEIN: DNA-binding protein inhibitor ID-2-like [K17693]
DUSP6 (112654542): dual specificity protein phosphatase 6 [K21946; EC 3.1.3.16, 3.1.3.48]
HOXA9 (112670628): homeobox protein Hox-A9 isoform X1 [K21950]
HOXA11 (112670627): homeobox protein Hox-A11 isoform X2 [K21951]
BCL11B (112657355): B-cell lymphoma/leukemia 11B isoform X1 [K22046]
